AGORA2 Streptococcus mutans 24: Lipopolysaccharide biosynthesis
Organism: Streptococcus mutans 24
4 reactions and 6 genes.

reaction | equation | compartment | EC | gene rule | PMID
GLCTR3: glucosyltransferase III (LPS core synthesis) | glucosyl-galactosyl-glucosyl-inner core oligosaccharide lipid A + UDPglucose => glucosyl-glucosyl-galactosyl-glucosyl-inner core oligosaccharide lipid A + proton + UDP | cytosol | 2.4.1.- | SMU99_RS00825 | -
GLCTR4r: Glucosyltransferase IV, reversible | hydrogenphosphate + Sucrose <=> D-Fructose + D-Glucose 1-phosphate | cytosol | 2.4.1.- | gtfA [WP_002280357.1] or SMU99_RS09600 | -
KDOCT2: 3-deoxy-manno-octulosonate cytidylyltransferase | CTP + 3-Deoxy-D-manno-2-octulosonate => CMP-3-deoxy-D-manno-octulosonate + Diphosphate | cytosol | 2.7.7.38 | SMU99_RS04425 or I6L88_RS00795 [WP_002263519.1] | -
TDPDRRr: dTDP-4-dehydrorhamnose reductase, reversible | dTDP-4-dehydro-6-deoxy-L-mannose(2-) + proton + Nicotinamide adenine dinucleotide phosphate - reduced <=> dTDP-L-rhamnose + Nicotinamide adenine dinucleotide phosphate | cytosol | 1.1.1.133 | SMU99_RS08570 or SMU99_RS08570 | -

Genes: SMU99_RS00825, gtfA, SMU99_RS09600, SMU99_RS04425, I6L88_RS00795, SMU99_RS08570